# Metabolic pathways - Rickettsia monacensis (part 1 of 3)
KEGG pathway rmc01100
Organism: Rickettsia monacensis (Prokaryotes > Bacteria > Alphaproteobacteria > Rickettsia)
Projected from a reference pathway through KEGG orthologs, so not all of it need apply to this organism.
Class: Pathway map

[Fatty acid biosynthesis, elongation (module M00083, complete in this genome)]
1. Acetyl-[acyl-carrier protein] + Malonyl-[acyl-carrier protein] <=> Acetoacetyl-[acp]. Acetyl-[acyl-carrier protein] + Malonyl-[acyl-carrier protein] <=> Acetoacetyl-[acp] + CO2 + Acyl-carrier protein (R04355, EC 2.3.1.179). Catalysed by 3-oxoacyl-[acyl-carrier-protein] synthase II: fabF (RMONA_00590).
2. Acetoacetyl-[acp] <=> (3R)-3-Hydroxybutanoyl-[acyl-carrier protein]. (3R)-3-Hydroxybutanoyl-[acyl-carrier protein] + NADP+ <=> Acetoacetyl-[acp] + NADPH + H+ (R04533, EC 1.1.1.100). Catalysed by 3-oxoacyl-[acyl-carrier protein] reductase: fabG (RMONA_00600).
3. (3R)-3-Hydroxybutanoyl-[acyl-carrier protein] <=> But-2-enoyl-[acyl-carrier protein]. (3R)-3-Hydroxybutanoyl-[acyl-carrier protein] <=> But-2-enoyl-[acyl-carrier protein] + H2O (R04428, EC 4.2.1.59). Catalysed by 3-hydroxyacyl-[acyl-carrier-protein] dehydratase: fabZ (RMONA_02210).
4. But-2-enoyl-[acyl-carrier protein] <=> Butyryl-[acp]. Butyryl-[acp] + NAD+ <=> But-2-enoyl-[acyl-carrier protein] + NADH + H+ (R04429, EC 1.3.1.9). Catalysed by enoyl-[acyl-carrier protein] reductase I: fabI (RMONA_05365). Alternatively: Butyryl-[acp] + NADP+ <=> But-2-enoyl-[acyl-carrier protein] + NADPH + H+ (R04430, EC 1.3.1.10). Catalysed by enoyl-[acyl-carrier protein] reductase I: fabI.
5. Butyryl-[acp] + Malonyl-[acyl-carrier protein] <=> 3-Oxohexanoyl-[acp]. Butyryl-[acp] + Malonyl-[acyl-carrier protein] <=> 3-Oxohexanoyl-[acp] + CO2 + Acyl-carrier protein (R04952, EC 2.3.1.179). Catalysed by 3-oxoacyl-[acyl-carrier-protein] synthase II: fabF.
6. 3-Oxohexanoyl-[acp] <=> (3R)-3-Hydroxyhexanoyl-[acyl-carrier protein]. (3R)-3-Hydroxyhexanoyl-[acyl-carrier protein] + NADP+ <=> 3-Oxohexanoyl-[acp] + NADPH + H+ (R04953, EC 1.1.1.100). Catalysed by 3-oxoacyl-[acyl-carrier protein] reductase: fabG.
7. (3R)-3-Hydroxyhexanoyl-[acyl-carrier protein] <=> trans-Hex-2-enoyl-[acp]. (3R)-3-Hydroxyhexanoyl-[acyl-carrier protein] <=> trans-Hex-2-enoyl-[acp] + H2O (R04954, EC 4.2.1.59). Catalysed by 3-hydroxyacyl-[acyl-carrier-protein] dehydratase: fabZ.
8. trans-Hex-2-enoyl-[acp] <=> Hexanoyl-[acp]. Hexanoyl-[acp] + NAD+ <=> trans-Hex-2-enoyl-[acp] + NADH + H+ (R04955, EC 1.3.1.9). Catalysed by enoyl-[acyl-carrier protein] reductase I: fabI. Alternatively: Hexanoyl-[acp] + NADP+ <=> trans-Hex-2-enoyl-[acp] + NADPH + H+ (R04956, EC 1.3.1.10). Catalysed by enoyl-[acyl-carrier protein] reductase I: fabI.
9. Hexanoyl-[acp] + Malonyl-[acyl-carrier protein] <=> 3-Oxooctanoyl-[acp]. Hexanoyl-[acp] + Malonyl-[acyl-carrier protein] <=> 3-Oxooctanoyl-[acp] + CO2 + Acyl-carrier protein (R04957, EC 2.3.1.179). Catalysed by 3-oxoacyl-[acyl-carrier-protein] synthase II: fabF.
10. 3-Oxooctanoyl-[acp] <=> (3R)-3-Hydroxyoctanoyl-[acyl-carrier protein]. (3R)-3-Hydroxyoctanoyl-[acyl-carrier protein] + NADP+ <=> 3-Oxooctanoyl-[acp] + NADPH + H+ (R04536, EC 1.1.1.100). Catalysed by 3-oxoacyl-[acyl-carrier protein] reductase: fabG.
11. (3R)-3-Hydroxyoctanoyl-[acyl-carrier protein] <=> trans-Oct-2-enoyl-[acp]. (3R)-3-Hydroxyoctanoyl-[acyl-carrier protein] <=> trans-Oct-2-enoyl-[acp] + H2O (R04537, EC 4.2.1.59). Catalysed by 3-hydroxyacyl-[acyl-carrier-protein] dehydratase: fabZ.
12. trans-Oct-2-enoyl-[acp] <=> Octanoyl-[acp]. Octanoyl-[acp] + NAD+ <=> trans-Oct-2-enoyl-[acp] + NADH + H+ (R04958, EC 1.3.1.9). Catalysed by enoyl-[acyl-carrier protein] reductase I: fabI. Alternatively: Octanoyl-[acp] + NADP+ <=> trans-Oct-2-enoyl-[acp] + NADPH + H+ (R04959, EC 1.3.1.10). Catalysed by enoyl-[acyl-carrier protein] reductase I: fabI.
13. Octanoyl-[acp] + Malonyl-[acyl-carrier protein] <=> 3-Oxodecanoyl-[acp]. Octanoyl-[acp] + Malonyl-[acyl-carrier protein] <=> 3-Oxodecanoyl-[acp] + CO2 + Acyl-carrier protein (R04960, EC 2.3.1.179). Catalysed by 3-oxoacyl-[acyl-carrier-protein] synthase II: fabF.
14. 3-Oxodecanoyl-[acp] <=> (3R)-3-Hydroxydecanoyl-[acyl-carrier protein]. (3R)-3-Hydroxydecanoyl-[acyl-carrier protein] + NADP+ <=> 3-Oxodecanoyl-[acp] + NADPH (R04534, EC 1.1.1.100). Catalysed by 3-oxoacyl-[acyl-carrier protein] reductase: fabG.
15. (3R)-3-Hydroxydecanoyl-[acyl-carrier protein] <=> trans-Dec-2-enoyl-[acp]. (3R)-3-Hydroxydecanoyl-[acyl-carrier protein] <=> trans-Dec-2-enoyl-[acp] + H2O (R04535, EC 4.2.1.59). Catalysed by 3-hydroxyacyl-[acyl-carrier-protein] dehydratase: fabZ.
16. trans-Dec-2-enoyl-[acp] <=> Decanoyl-[acp]. Decanoyl-[acp] + NAD+ <=> trans-Dec-2-enoyl-[acp] + NADH + H+ (R04961, EC 1.3.1.9). Catalysed by enoyl-[acyl-carrier protein] reductase I: fabI. Alternatively: Decanoyl-[acp] + NADP+ <=> trans-Dec-2-enoyl-[acp] + NADPH + H+ (R04962, EC 1.3.1.10). Catalysed by enoyl-[acyl-carrier protein] reductase I: fabI.
17. Decanoyl-[acp] + Malonyl-[acyl-carrier protein] <=> 3-Oxododecanoyl-[acp]. Decanoyl-[acp] + Malonyl-[acyl-carrier protein] <=> 3-Oxododecanoyl-[acp] + CO2 + Acyl-carrier protein (R04963, EC 2.3.1.179). Catalysed by 3-oxoacyl-[acyl-carrier-protein] synthase II: fabF.
18. 3-Oxododecanoyl-[acp] <=> (3R)-3-Hydroxydodecanoyl-[acyl-carrier protein]. (3R)-3-Hydroxydodecanoyl-[acyl-carrier protein] + NADP+ <=> 3-Oxododecanoyl-[acp] + NADPH + H+ (R04964, EC 1.1.1.100). Catalysed by 3-oxoacyl-[acyl-carrier protein] reductase: fabG.
19. (3R)-3-Hydroxydodecanoyl-[acyl-carrier protein] <=> trans-Dodec-2-enoyl-[acp]. (3R)-3-Hydroxydodecanoyl-[acyl-carrier protein] <=> trans-Dodec-2-enoyl-[acp] + H2O (R04965, EC 4.2.1.59). Catalysed by 3-hydroxyacyl-[acyl-carrier-protein] dehydratase: fabZ.
20. trans-Dodec-2-enoyl-[acp] <=> Dodecanoyl-[acyl-carrier protein]. Dodecanoyl-[acyl-carrier protein] + NAD+ <=> trans-Dodec-2-enoyl-[acp] + NADH + H+ (R04724, EC 1.3.1.9). Catalysed by enoyl-[acyl-carrier protein] reductase I: fabI. Alternatively: Dodecanoyl-[acyl-carrier protein] + NADP+ <=> trans-Dodec-2-enoyl-[acp] + NADPH + H+ (R04725, EC 1.3.1.10). Catalysed by enoyl-[acyl-carrier protein] reductase I: fabI.
21. Dodecanoyl-[acyl-carrier protein] + Malonyl-[acyl-carrier protein] <=> 3-Oxotetradecanoyl-[acp]. Dodecanoyl-[acyl-carrier protein] + Malonyl-[acyl-carrier protein] <=> 3-Oxotetradecanoyl-[acp] + CO2 + Acyl-carrier protein (R04726, EC 2.3.1.179). Catalysed by 3-oxoacyl-[acyl-carrier-protein] synthase II: fabF.
22. 3-Oxotetradecanoyl-[acp] <=> (3R)-3-Hydroxytetradecanoyl-[acyl-carrier protein]. (3R)-3-Hydroxytetradecanoyl-[acyl-carrier protein] + NADP+ <=> 3-Oxotetradecanoyl-[acp] + NADPH + H+ (R04566, EC 1.1.1.100). Catalysed by 3-oxoacyl-[acyl-carrier protein] reductase: fabG.
23. (3R)-3-Hydroxytetradecanoyl-[acyl-carrier protein] <=> trans-Tetradec-2-enoyl-[acp]. (3R)-3-Hydroxytetradecanoyl-[acyl-carrier protein] <=> trans-Tetradec-2-enoyl-[acp] + H2O (R04568, EC 4.2.1.59). Catalysed by 3-hydroxyacyl-[acyl-carrier-protein] dehydratase: fabZ.
24. trans-Tetradec-2-enoyl-[acp] <=> Tetradecanoyl-[acp]. Tetradecanoyl-[acp] + NAD+ <=> trans-Tetradec-2-enoyl-[acp] + NADH + H+ (R04966, EC 1.3.1.9). Catalysed by enoyl-[acyl-carrier protein] reductase I: fabI. Alternatively: Tetradecanoyl-[acp] + NADP+ <=> trans-Tetradec-2-enoyl-[acp] + NADPH + H+ (R04967, EC 1.3.1.10). Catalysed by enoyl-[acyl-carrier protein] reductase I: fabI.
25. Tetradecanoyl-[acp] + Malonyl-[acyl-carrier protein] <=> 3-Oxohexadecanoyl-[acp]. Tetradecanoyl-[acp] + Malonyl-[acyl-carrier protein] <=> 3-Oxohexadecanoyl-[acp] + CO2 + Acyl-carrier protein (R04968, EC 2.3.1.179). Catalysed by 3-oxoacyl-[acyl-carrier-protein] synthase II: fabF.
26. 3-Oxohexadecanoyl-[acp] <=> (3R)-3-Hydroxypalmitoyl-[acyl-carrier protein]. (3R)-3-Hydroxypalmitoyl-[acyl-carrier protein] + NADP+ <=> 3-Oxohexadecanoyl-[acp] + NADPH + H+ (R04543, EC 1.1.1.100). Catalysed by 3-oxoacyl-[acyl-carrier protein] reductase: fabG.
27. (3R)-3-Hydroxypalmitoyl-[acyl-carrier protein] <=> trans-Hexadec-2-enoyl-[acp]. (3R)-3-Hydroxypalmitoyl-[acyl-carrier protein] <=> trans-Hexadec-2-enoyl-[acp] + H2O (R04544, EC 4.2.1.59). Catalysed by 3-hydroxyacyl-[acyl-carrier-protein] dehydratase: fabZ.
28. trans-Hexadec-2-enoyl-[acp] <=> Hexadecanoyl-[acp]. Hexadecanoyl-[acp] + NAD+ <=> trans-Hexadec-2-enoyl-[acp] + NADH + H+ (R04969, EC 1.3.1.9). Catalysed by enoyl-[acyl-carrier protein] reductase I: fabI. Alternatively: Hexadecanoyl-[acp] + NADP+ <=> trans-Hexadec-2-enoyl-[acp] + NADPH + H+ (R04970, EC 1.3.1.10). Catalysed by enoyl-[acyl-carrier protein] reductase I: fabI.

[Citrate cycle (TCA cycle, Krebs cycle) (module M00009, complete in this genome)]
1. Acetyl-CoA + Oxaloacetate <=> Citrate. Citrate + CoA <=> Acetyl-CoA + H2O + Oxaloacetate (R00351, EC 2.3.3.1). Catalysed by citrate synthase: gltA (RMONA_01890).
2. Citrate <=> Isocitrate. Citrate <=> cis-Aconitate + H2O (R01325, EC 4.2.1.3). Catalysed by aconitate hydratase: acnA (RMONA_01040). Then: Isocitrate <=> cis-Aconitate + H2O (R01900, EC 4.2.1.3). Catalysed by aconitate hydratase: acnA. Alternatively: Citrate <=> Isocitrate (R01324, EC 4.2.1.3). Catalysed by aconitate hydratase: acnA.
3. Isocitrate <=> 2-Oxoglutarate. Isocitrate + NADP+ <=> Oxalosuccinate + NADPH + H+ (R01899, EC 1.1.1.42). Catalysed by isocitrate dehydrogenase: icd (RMONA_04205). Then: Oxalosuccinate <=> 2-Oxoglutarate + CO2 (R00268, EC 1.1.1.42). Catalysed by isocitrate dehydrogenase: icd. Alternatively: Isocitrate + NADP+ <=> 2-Oxoglutarate + CO2 + NADPH + H+ (R00267, EC 1.1.1.42). Catalysed by isocitrate dehydrogenase: icd.
4. 2-Oxoglutarate + Enzyme N6-(lipoyl)lysine => [Dihydrolipoyllysine-residue succinyltransferase] S-succinyldihydrolipoyllysine. 2-Oxoglutarate + Thiamin diphosphate <=> 3-Carboxy-1-hydroxypropyl-ThPP + CO2 (R00621, EC 1.2.4.2). Catalysed by 2-oxoglutarate dehydrogenase E1 component: sucA (RMONA_03665). Then: 3-Carboxy-1-hydroxypropyl-ThPP + Enzyme N6-(lipoyl)lysine <=> [Dihydrolipoyllysine-residue succinyltransferase] S-succinyldihydrolipoyllysine + Thiamin diphosphate (R03316, EC 1.2.4.2). Catalysed by 2-oxoglutarate dehydrogenase E1 component: sucA. Alternatively: 2-Oxoglutarate + Enzyme N6-(lipoyl)lysine <=> [Dihydrolipoyllysine-residue succinyltransferase] S-succinyldihydrolipoyllysine + CO2 (R01700, EC 1.2.4.2). Catalysed by 2-oxoglutarate dehydrogenase E1 component: sucA.
5. [Dihydrolipoyllysine-residue succinyltransferase] S-succinyldihydrolipoyllysine => Succinyl-CoA + Enzyme N6-(dihydrolipoyl)lysine. Succinyl-CoA + Enzyme N6-(dihydrolipoyl)lysine <=> CoA + [Dihydrolipoyllysine-residue succinyltransferase] S-succinyldihydrolipoyllysine (R02570, EC 2.3.1.61). Catalysed by 2-oxoglutarate dehydrogenase E2 component (dihydrolipoamide succinyltransferase): sucB (RMONA_03670).
6. Enzyme N6-(dihydrolipoyl)lysine <=> Enzyme N6-(lipoyl)lysine. Enzyme N6-(dihydrolipoyl)lysine + NAD+ <=> Enzyme N6-(lipoyl)lysine + NADH + H+ (R07618, EC 1.8.1.4). Catalysed by dihydrolipoyl dehydrogenase: lpd (RMONA_01070), lpd3 (RMONA_04915).
7. Succinyl-CoA <=> Succinate. ATP + Succinate + CoA <=> ADP + Orthophosphate + Succinyl-CoA (R00405, EC 6.2.1.5). Catalysed by succinyl-CoA synthetase alpha subunit: sucD (RMONA_05205); succinyl-CoA synthetase beta subunit: sucC (RMONA_05210).
8. Succinate <=> Fumarate. Quinone + Succinate <=> Hydroquinone + Fumarate (R02164, EC 1.3.5.1). Catalysed by succinate dehydrogenase flavoprotein subunit: sdhA (RMONA_02930); succinate dehydrogenase iron-sulfur subunit: sdhB (RMONA_02085); succinate dehydrogenase cytochrome b subunit: sdhC (RMONA_02920); succinate dehydrogenase membrane anchor subunit: RMONA_02925.
9. Fumarate <=> (S)-Malate. (S)-Malate <=> Fumarate + H2O (R01082, EC 4.2.1.2). Catalysed by fumarate hydratase, class II: fumC (RMONA_08255).
10. (S)-Malate <=> Oxaloacetate. (S)-Malate + NAD+ <=> Oxaloacetate + NADH + H+ (R00342, EC 1.1.1.37). Catalysed by malate dehydrogenase: mdh (RMONA_05880).

[Deoxyribonucleotide biosynthesis, ADP/GDP/CDP/UDP => dATP/dGTP/dCTP/dUTP (module M00053, complete in this genome)]
1. ADP <=> dADP. dADP + Thioredoxin disulfide + H2O <=> Thioredoxin + ADP (R02017, EC 1.17.4.1). Catalysed by ribonucleoside-diphosphate reductase alpha chain: nrdZ (RMONA_06880); ribonucleoside-diphosphate reductase beta chain: nrdB (RMONA_06865).
2. dADP <=> dATP. ATP + dADP <=> ADP + dATP (R01137, EC 2.7.4.6). Catalysed by nucleoside-diphosphate kinase: ndk (RMONA_02545).
3. New starting compound: GDP <=> dGDP. dGDP + Thioredoxin disulfide + H2O <=> GDP + Thioredoxin (R02019, EC 1.17.4.1). Catalysed by ribonucleoside-diphosphate reductase alpha chain: nrdZ; ribonucleoside-diphosphate reductase beta chain: nrdB.
4. dGDP <=> dGTP. ATP + dGDP <=> ADP + dGTP (R01857, EC 2.7.4.6). Catalysed by nucleoside-diphosphate kinase: ndk.
5. New starting compound: CDP <=> dCDP. dCDP + Thioredoxin disulfide + H2O <=> Thioredoxin + CDP (R02024, EC 1.17.4.1). Catalysed by ribonucleoside-diphosphate reductase alpha chain: nrdZ; ribonucleoside-diphosphate reductase beta chain: nrdB.
6. dCDP <=> dCTP. ATP + dCDP <=> ADP + dCTP (R02326, EC 2.7.4.6). Catalysed by nucleoside-diphosphate kinase: ndk.
7. New starting compound: UDP <=> dUDP. dUDP + Thioredoxin disulfide + H2O <=> Thioredoxin + UDP (R02018, EC 1.17.4.1). Catalysed by ribonucleoside-diphosphate reductase alpha chain: nrdZ; ribonucleoside-diphosphate reductase beta chain: nrdB.
8. dUDP <=> dUTP. ATP + dUDP <=> ADP + dUTP (R02331, EC 2.7.4.6). Catalysed by nucleoside-diphosphate kinase: ndk.

[PreQ1 biosynthesis, GTP => 7-Aminomethyl-7-deazaguanine (module M00988, complete in this genome)]
1. GTP <=> Formamidopyrimidine nucleoside triphosphate. GTP + H2O <=> Formamidopyrimidine nucleoside triphosphate (R00428, EC 3.5.4.16). Catalysed by GTP cyclohydrolase IA: folE (RMONA_06185).
2. Formamidopyrimidine nucleoside triphosphate <=> 2,5-Diaminopyrimidine nucleoside triphosphate. Formamidopyrimidine nucleoside triphosphate + H2O <=> 2,5-Diaminopyrimidine nucleoside triphosphate + Formate (R05046, EC 3.5.4.16). Catalysed by GTP cyclohydrolase IA: folE.
3. 2,5-Diaminopyrimidine nucleoside triphosphate <=> 2,5-Diamino-6-(5'-triphosphoryl-3',4'-trihydroxy-2'-oxopentyl)-amino-4-oxopyrimidine (R05048, EC 3.5.4.16). Catalysed by GTP cyclohydrolase IA: folE.
4. 2,5-Diamino-6-(5'-triphosphoryl-3',4'-trihydroxy-2'-oxopentyl)-amino-4-oxopyrimidine <=> 7,8-Dihydroneopterin 3'-triphosphate. 7,8-Dihydroneopterin 3'-triphosphate + H2O <=> 2,5-Diamino-6-(5'-triphosphoryl-3',4'-trihydroxy-2'-oxopentyl)-amino-4-oxopyrimidine (R04639, EC 3.5.4.16). Catalysed by GTP cyclohydrolase IA: folE.
5. 7,8-Dihydroneopterin 3'-triphosphate <=> 6-Carboxy-5,6,7,8-tetrahydropterin. 7,8-Dihydroneopterin 3'-triphosphate + H2O <=> 6-Carboxy-5,6,7,8-tetrahydropterin + Acetaldehyde + Triphosphate (R09959, EC 4.1.2.50). Catalysed by 6-pyruvoyltetrahydropterin/6-carboxytetrahydropterin synthase: RMONA_03675.
6. 6-Carboxy-5,6,7,8-tetrahydropterin <=> 7-Carboxy-7-carbaguanine. 6-Carboxy-5,6,7,8-tetrahydropterin <=> 7-Carboxy-7-carbaguanine + Ammonia (R10002, EC 4.3.99.3). Catalysed by 7-carboxy-7-deazaguanine synthase: queE (RMONA_07850).
7. 7-Carboxy-7-carbaguanine <=> 7-Cyano-7-carbaguanine. 2 ATP + Ammonia + 7-Carboxy-7-carbaguanine <=> 2 AMP + 2 Diphosphate + 7-Cyano-7-carbaguanine (R09978, EC 6.3.4.20). Catalysed by 7-cyano-7-deazaguanine synthase: queC (RMONA_00065).
8. 7-Cyano-7-carbaguanine <=> 7-Aminomethyl-7-carbaguanine. 7-Aminomethyl-7-carbaguanine + 2 NADP+ <=> 7-Cyano-7-carbaguanine + 2 NADPH + 2 H+ (R07605, EC 1.7.1.13). Catalysed by 7-cyano-7-deazaguanine reductase: queF (RMONA_02415).

[Pyrimidine deoxyribonucleotide biosynthesis, UDP => dTTP (module M00938, complete in this genome)]
1. UDP <=> dUDP. Reaction R02018 (nrdZ, nrdB), as in step 7 of module M00053.
2. dUDP <=> dUTP. Reaction R02331 (ndk), as in step 8 of module M00053.
3. dUTP <=> dUMP. dUTP + H2O <=> dUMP + Diphosphate (R02100, EC 3.6.1.23). Catalysed by dUTP diphosphatase: dut (RMONA_06310).
4. dUMP <=> dTMP. 5,10-Methylenetetrahydrofolate + dUMP + NADPH + H+ <=> Tetrahydrofolate + dTMP + NADP+ (R06613, EC 2.1.1.148). Catalysed by thymidylate synthase (FAD): thyX (RMONA_04670).
5. dTMP <=> dTDP. ATP + dTMP <=> ADP + dTDP (R02094, EC 2.7.4.9). Catalysed by dTMP kinase: tmk (RMONA_08595).
6. dTDP <=> dTTP. ATP + dTDP <=> ADP + dTTP (R02093, EC 2.7.4.6). Catalysed by nucleoside-diphosphate kinase: ndk.

[Lipoic acid biosynthesis, plants and bacteria, octanoyl-ACP => dihydrolipoyl-E2/H (module M00881, complete in this genome)]
1. Octanoyl-[acp] <=> [Lipoyl-carrier protein E2]-N6-octanoyl-L-lysine. Octanoyl-[acp] + Lipoyl-carrier protein E2 <=> [Lipoyl-carrier protein E2]-N6-octanoyl-L-lysine + Acyl-carrier protein (R12427, EC 2.3.1.181). Catalysed by lipoyl(octanoyl) transferase: lipB (RMONA_02705).
2. [Lipoyl-carrier protein E2]-N6-octanoyl-L-lysine <=> Enzyme N6-(dihydrolipoyl)lysine. [Lipoyl-carrier protein E2]-N6-octanoyl-L-lysine + [Fe-S] cluster scaffold protein carrying a [4Fe-4S]2+ cluster + 2 S-Adenosyl-L-methionine + 2 Reduced [2Fe-2S] ferredoxin + 8 H+ <=> Enzyme N6-(dihydrolipoyl)lysine + [Fe-S] cluster scaffold protein + 2 Hydrogen sulfide + 4 Fe2+ + 2 L-Methionine + 2 5'-Deoxyadenosine + 2 Oxidized [2Fe-2S] ferredoxin (R12423, EC 2.8.1.8). Catalysed by lipoyl synthase: lipA (RMONA_03170).
3. From the substrate of step 1: Octanoyl-[acp] <=> [Glycine cleavage system H]-N6-octanoyl-L-lysine. Octanoyl-[acp] + Glycine cleavage system H <=> [Glycine cleavage system H]-N6-octanoyl-L-lysine + Acyl-carrier protein (R12428, EC 2.3.1.181). Catalysed by lipoyl(octanoyl) transferase: lipB.
4. [Glycine cleavage system H]-N6-octanoyl-L-lysine <=> Dihydrolipoylprotein. [Glycine cleavage system H]-N6-octanoyl-L-lysine + [Fe-S] cluster scaffold protein carrying a [4Fe-4S]2+ cluster + 2 S-Adenosyl-L-methionine + 2 Reduced [2Fe-2S] ferredoxin + 8 H+ <=> Dihydrolipoylprotein + [Fe-S] cluster scaffold protein + 2 Hydrogen sulfide + 4 Fe2+ + 2 L-Methionine + 2 5'-Deoxyadenosine + 2 Oxidized [2Fe-2S] ferredoxin (R12424, EC 2.8.1.8). Catalysed by lipoyl synthase: lipA.

[Phosphatidylethanolamine (PE) biosynthesis, PA => PS => PE (module M00093, complete in this genome)]
1. Phosphatidate <=> CDP-diacylglycerol. CTP + Phosphatidate <=> Diphosphate + CDP-diacylglycerol (R01799, EC 2.7.7.41). Catalysed by phosphatidate cytidylyltransferase: cdsA (RMONA_05155).
2. CDP-diacylglycerol <=> Phosphatidylserine. CDP-diacylglycerol + L-Serine <=> CMP + Phosphatidylserine (R01800, EC 2.7.8.8). Catalysed by CDP-diacylglycerol---serine O-phosphatidyltransferase: pcs (RMONA_03950).
3. Phosphatidylserine <=> Phosphatidylethanolamine. Phosphatidylserine <=> Phosphatidylethanolamine + CO2 (R02055, EC 4.1.1.65). Catalysed by phosphatidylserine decarboxylase: psd (RMONA_03945).

[CAM (Crassulacean acid metabolism), light (module M00169, complete in this genome)]
1. (S)-Malate <=> Pyruvate + CO2. (S)-Malate + NADP+ <=> Pyruvate + CO2 + NADPH + H+ (R00216, EC 1.1.1.40). Catalysed by malate dehydrogenase (oxaloacetate-decarboxylating)(NADP+): tme (RMONA_05480).
2. Pyruvate <=> Phosphoenolpyruvate. ATP + Pyruvate + Orthophosphate <=> AMP + Phosphoenolpyruvate + Diphosphate (R00206, EC 2.7.9.1). Catalysed by pyruvate, orthophosphate dikinase: ppdK (RMONA_06675).

[Tetrahydrofolate biosynthesis, GTP => THF (module M00126, partly present)]
1. GTP <=> Formamidopyrimidine nucleoside triphosphate. Reaction R00428 (folE), as in step 1 of module M00988.
2. Formamidopyrimidine nucleoside triphosphate <=> 2,5-Diaminopyrimidine nucleoside triphosphate. Reaction R05046 (folE), as in step 2 of module M00988.
3. 2,5-Diaminopyrimidine nucleoside triphosphate <=> 2,5-Diamino-6-(5'-triphosphoryl-3',4'-trihydroxy-2'-oxopentyl)-amino-4-oxopyrimidine. Reaction R05048 (folE), as in step 3 of module M00988.
4. 2,5-Diamino-6-(5'-triphosphoryl-3',4'-trihydroxy-2'-oxopentyl)-amino-4-oxopyrimidine <=> 7,8-Dihydroneopterin 3'-triphosphate. Reaction R04639 (folE), as in step 4 of module M00988.
5. 7,8-Dihydroneopterin 3'-triphosphate <=> Dihydroneopterin phosphate. Reaction R04638. No gene is listed for this step.
6. Dihydroneopterin phosphate <=> 7,8-Dihydroneopterin. Reaction R04621. No gene is listed for this step.
7. 7,8-Dihydroneopterin <=> 6-(Hydroxymethyl)-7,8-dihydropterin. Reaction R03504. No gene is listed for this step.
8. 6-(Hydroxymethyl)-7,8-dihydropterin <=> 6-Hydroxymethyl-7,8-dihydropterin diphosphate. ATP + 6-(Hydroxymethyl)-7,8-dihydropterin <=> AMP + 6-Hydroxymethyl-7,8-dihydropterin diphosphate (R03503, EC 2.7.6.3). Catalysed by 2-amino-4-hydroxy-6-hydroxymethyldihydropteridine diphosphokinase / dihydropteroate synthase: folP (RMONA_01675).
9. From the product of step 7: 6-(Hydroxymethyl)-7,8-dihydropterin <=> Dihydropteroate. 6-(Hydroxymethyl)-7,8-dihydropterin + 4-Aminobenzoate <=> Dihydropteroate + H2O (R03066, EC 2.5.1.15). Catalysed by 2-amino-4-hydroxy-6-hydroxymethyldihydropteridine diphosphokinase / dihydropteroate synthase: folP.
10. From the product of step 8: 6-Hydroxymethyl-7,8-dihydropterin diphosphate <=> Dihydropteroate. 6-Hydroxymethyl-7,8-dihydropterin diphosphate + 4-Aminobenzoate <=> Diphosphate + Dihydropteroate (R03067, EC 2.5.1.15). Catalysed by 2-amino-4-hydroxy-6-hydroxymethyldihydropteridine diphosphokinase / dihydropteroate synthase: folP.
11. Dihydropteroate <=> Dihydrofolate. ATP + Dihydropteroate + L-Glutamate <=> ADP + Orthophosphate + Dihydrofolate (R02237, EC 6.3.2.12, 6.3.2.17). Catalysed by dihydrofolate synthase / folylpolyglutamate synthase: fgs (RMONA_06645).
12. Dihydrofolate <=> Tetrahydrofolate. Tetrahydrofolate + NAD+ <=> Dihydrofolate + NADH + H+ (R00936, EC 1.5.1.3). Catalysed by dihydrofolate reductase: dhfR (RMONA_01680). Alternatively: Tetrahydrofolate + NADP+ <=> Dihydrofolate + NADPH + H+ (R00939, EC 1.5.1.3). Catalysed by dihydrofolate reductase: dhfR.

[KDO2-lipid A biosynthesis, Raetz pathway, LpxL-LpxM type (module M00060, partly present)]
1. UDP-N-acetyl-alpha-D-glucosamine <=> UDP-3-O-(3-hydroxytetradecanoyl)-N-acetylglucosamine. (3R)-3-Hydroxytetradecanoyl-[acyl-carrier protein] + UDP-N-acetyl-alpha-D-glucosamine <=> Acyl-carrier protein + UDP-3-O-(3-hydroxytetradecanoyl)-N-acetylglucosamine (R04567, EC 2.3.1.129). Catalysed by UDP-N-acetylglucosamine acyltransferase: lpxA (RMONA_02205).
2. UDP-3-O-(3-hydroxytetradecanoyl)-N-acetylglucosamine <=> UDP-3-O-(3-hydroxytetradecanoyl)-D-glucosamine. UDP-3-O-(3-hydroxytetradecanoyl)-N-acetylglucosamine + H2O <=> UDP-3-O-(3-hydroxytetradecanoyl)-D-glucosamine + Acetate (R04587, EC 3.5.1.108). Catalysed by UDP-3-O-[3-hydroxymyristoyl] N-acetylglucosamine deacetylase: lpxC (RMONA_04080).
3. UDP-3-O-(3-hydroxytetradecanoyl)-D-glucosamine <=> UDP-2,3-bis(3-hydroxytetradecanoyl)glucosamine. UDP-3-O-(3-hydroxytetradecanoyl)-D-glucosamine + (3R)-3-Hydroxytetradecanoyl-[acyl-carrier protein] <=> UDP-2,3-bis(3-hydroxytetradecanoyl)glucosamine + Acyl-carrier protein (R04550, EC 2.3.1.191). Catalysed by UDP-3-O-[3-hydroxymyristoyl] glucosamine N-acyltransferase: lpxD (RMONA_02215).
4. UDP-2,3-bis(3-hydroxytetradecanoyl)glucosamine <=> Lipid X. UDP-2,3-bis(3-hydroxytetradecanoyl)glucosamine + H2O <=> UMP + Lipid X (R04549, EC 3.6.1.54). Catalysed by UDP-2,3-diacylglucosamine hydrolase: RMONA_03255.
5. UDP-2,3-bis(3-hydroxytetradecanoyl)glucosamine + Lipid X <=> Lipid A disaccharide. UDP-2,3-bis(3-hydroxytetradecanoyl)glucosamine + Lipid X <=> UDP + Lipid A disaccharide (R04606, EC 2.4.1.182). Catalysed by lipid-A-disaccharide synthase: lpxB (RMONA_04745).
6. Lipid A disaccharide <=> 2,3,2'3'-Tetrakis(3-hydroxytetradecanoyl)-D-glucosaminyl-1,6-beta-D-glucosamine 1,4'-bisphosphate. ATP + Lipid A disaccharide <=> ADP + 2,3,2'3'-Tetrakis(3-hydroxytetradecanoyl)-D-glucosaminyl-1,6-beta-D-glucosamine 1,4'-bisphosphate (R04657, EC 2.7.1.130). Catalysed by tetraacyldisaccharide 4'-kinase: lpxK (RMONA_03770).
7. 2,3,2'3'-Tetrakis(3-hydroxytetradecanoyl)-D-glucosaminyl-1,6-beta-D-glucosamine 1,4'-bisphosphate <=> 3-Deoxy-D-manno-octulosonyl-lipid IV(A). 2,3,2'3'-Tetrakis(3-hydroxytetradecanoyl)-D-glucosaminyl-1,6-beta-D-glucosamine 1,4'-bisphosphate + CMP-3-deoxy-D-manno-octulosonate <=> 3-Deoxy-D-manno-octulosonyl-lipid IV(A) + CMP (R04658, EC 2.4.99.12). Catalysed by 3-deoxy-D-manno-octulosonic-acid transferase: waaA (RMONA_02280).
8. 3-Deoxy-D-manno-octulosonyl-lipid IV(A) <=> KDO2-lipid IVA. 3-Deoxy-D-manno-octulosonyl-lipid IV(A) + CMP-3-deoxy-D-manno-octulosonate <=> KDO2-lipid IVA + CMP (R05074, EC 2.4.99.13). Catalysed by 3-deoxy-D-manno-octulosonic-acid transferase: waaA.
